Amino sugar and nucleotide sugar metabolism in Bifidobacteriaceae bacterium VN002
Subsystem of 2026097.4 (emmamglass/Gardnerella_Pangenome), a genome-scale metabolic model of Bifidobacteriaceae bacterium VN002. It holds 13 reactions and 12 genes.
The model file names no subsystems; reactions are grouped by the subsystem or pathway that their identifiers have in BiGG, VMH, KEGG or MetaCyc, so a group may be only a fragment of its pathway.
Identifiers like gvh:HMPREF9231_0227 are KEGG genes, often of other species, which seem to stand in for this genome's matching genes.

1. UDP-N-acetylmuramate:NADP+ oxidoreductase (rxn02285_c), EC 1.1.1.158, 1.3.1.98
   NADP + UDP-MurNAc ⇌ NADPH + UDP-N-acetylglucosamine enolpyruvate + H+  (cytosol)
   Genes: gvh:HMPREF9231_0227

2. UDP-N-acetylmuramate:NADP+ oxidoreductase (rxn02284_c), EC 1.1.1.158, 1.3.1.98
   UDP-MurNAc + NAD ⇌ NADH + H+ + UDP-N-acetylglucosamine enolpyruvate  (cytosol)
   Genes: gvh:HMPREF9231_0227

3. Udp-4-Deoxy-4-Formamido-L-Arabinose:Undecaprenyl-Phosphate 4-Deoxy-4-Formamido-L-Arabinosyltransferase (rxn07476_c), EC 2.4.2.-, 2.7.8.30
   Undecaprenylphosphate + UDP-L-Ara4FN + H+ ⇌ Undecaprenyl phosphate alpha-L-Ara4FN + UDP  (cytosol)
   Genes: tin:Tint_1738 or dao:Desac_2864

4. N-Acetyl-D-glucosamine 6-phosphate 2-epimerase (rxn01506_c), EC 5.1.3.9
   N-Acetyl-D-glucosamine 6-phosphate ⇌ N-Acetylmannosamine 6-phosphate  (cytosol)
   Genes: gvg:HMPREF0421_20175

5. chitobiose N-acetylglucosaminohydrolase (rxn15005_c), EC 3.2.1.52
   Chitobiose + H2O ⇌ 2 N-Acetyl-beta-D-glucosamine  (cytosol)
   Genes: acel:acsn021_26320 or gdj:Gdia_1396

6. N-Acetyl-D-glucosamine-6-phosphate amidohydrolase (rxn01484_c), EC 3.5.1.25
   H2O + N-Acetyl-D-glucosamine 6-phosphate ⇌ Acetate + D-Glucosamine phosphate  (cytosol)
   Genes: gvh:HMPREF9231_0061

7. Phosphoglucosamine Mutase (rxn32450_c), EC 5.4.2.10
   D-Glucosamine phosphate ⇌ D-Glucosamine1-phosphate  (cytosol)
   Genes: gvg:HMPREF0421_20430

8. Glucosamine-1-Phosphate N-Acetyltransferase (rxn30020_c), EC 2.3.1.157
   Acetyl-CoA + D-Glucosamine1-phosphate → CoA + H+ + N-Acetyl-D-glucosamine1-phosphate  (cytosol)
   Genes: gvh:HMPREF9231_0599

9. Udp-N-Acetylglucosamine Diphosphorylase (rxn30068_c), EC 2.7.7.23
   N-Acetyl-D-glucosamine1-phosphate + UTP ⇌ PPi + UDP-N-acetylglucosamine  (cytosol)
   Genes: gvh:HMPREF9231_0599

10. Phosphoenolpyruvate:Udp-N-Acetyl-D-Glucosamine 1-Carboxyvinyl-Transferase (rxn00461_c), EC 2.5.1.7
   UDP-N-acetylglucosamine + Phosphoenolpyruvate → UDP-N-acetylglucosamine enolpyruvate + Phosphate  (cytosol)
   Genes: gvh:HMPREF9231_1225

11. D-Glucosamine-6-Phosphate Aminohydrolase (Ketol Isomerizing) (rxn15061_c), EC 3.5.99.6
   H2O + D-Glucosamine phosphate ⇌ NH3 + 6-O-phosphonato-beta-D-fructofuranose  (cytosol)
   Genes: gvh:HMPREF9231_0060

12. [1,4-(N-Acetyl-beta-D-glucosaminyl)]n glycanohydrolase (rxn06152_c), EC 3.2.1.14
   H2O ⇌ N-Acetyl-D-glucosaminide  (cytosol)
   Genes: roc:HF520_08005

13. [1,4-(N-Acetyl-beta-D-glucosaminyl)]n glycanohydrolase (rxn15160_c), EC 3.2.1.14
   H2O → N-Acetyl-beta-D-glucosamine  (cytosol)
   Genes: roc:HF520_08005

Genes: gvh:HMPREF9231_0227, tin:Tint_1738, dao:Desac_2864, gvg:HMPREF0421_20430, gvh:HMPREF9231_0599, gvg:HMPREF0421_20175, acel:acsn021_26320, gdj:Gdia_1396, gvh:HMPREF9231_0060, gvh:HMPREF9231_1225, gvh:HMPREF9231_0061, roc:HF520_08005